AGORA2 Staphylococcus saprophyticus subsp saprophyticus ATCC 15305: Sulfur metabolism
Organism: Staphylococcus saprophyticus subsp saprophyticus ATCC 15305
6 reactions and 11 genes.

1. Adenosine phosphosulfate reductase (Menaquinol) (APSRmq), EC 1.8.4.8
   Menaquinol 8 + Phosphoadenosine phosphosulfate -> 2 H+ + Menaquinone 8 + adenosine 3,5-bismonophosphate(4-) + Sulfite  (cytosol)
   Genes: 342451.11.2394_12.peg

2. sulfite reductase (NADPH2) (SULRi), EC 1.8.1.2
   5 H+ + 3 NADPH + Sulfite -> 3 H2O + Hydrogen sulfide + 3 NADP+  (cytosol)
   Genes: 342451.11.2392_14.peg or 342451.11.2393_15.peg or 342451.11.2403_15.peg

3. Thiosulfate thiol sulfurtransferase (TSULST)
   2 Reduced glutathione + thiosulfate(2-) <-> Oxidized glutathione + Hydrogen sulfide + Sulfite  (cytosol)
   Genes: g.966.peg.350 or g.966.peg.777

4. Sulfate adenyltransferase (SADT2), EC 2.7.7.4
   ATP + GTP + H2O + sulfate -> 5-adenylyl sulfate(2-) + GDP + phosphate + Diphosphate  (cytosol)
   Genes: 342451.4.peg.2402

5. AMP,sulfite:thioredoxin-disulfide oxidoreductase(adenosine-5-phosphosulfate-forming) (PAAMOR), EC 1.8.4.10
   H2O + Phosphoadenosine phosphosulfate + Reduced thioredoxin -> AMP + 2 H+ + phosphate + Sulfite + Oxidized thioredoxin  (cytosol)
   Genes: g.966.peg.1794 and g.966.peg.1794

6. Thioredoxin reductase (EC 1.8.1.9) (TRDRr)
   H+ + NADPH + Oxidized thioredoxin <-> NADP+ + Reduced thioredoxin  (cytosol)
   Genes: g.966.peg.1437 or g.966.peg.1110 or g.966.peg.267